v4.1.2 (Halion1/dFBA-Y.lipo): Biosynthesis of antibiotics (part 2 of 3)
Organism: Yarrowia lipolytica
279 reactions and 200 genes.

- D-glucose 6-phosphate ⇌ D-fructose 6-phosphate in the cytoplasm. glucose-6-phosphate isomerase (EC 5.3.1.9), encoded by YALI0F07711g. PMID 8435847. Reaction included due to orthology and bidirectional BLAST with S. cerevisiae gene, added by getModelFromHomology
- D-fructose 6-phosphate + L-glutamine → alpha-D-glucosamine 6-phosphate + L-glutamate in the cytoplasm. glutamine-fructose-6-phosphate transaminase (EC 2.6.1.16), encoded by YALI0B21428g. PMID 2656689. Reaction included due to orthology and bidirectional BLAST with S. cerevisiae gene, added by getModelFromHomology
- alpha-D-glucosamine 1-phosphate ⇌ alpha-D-glucosamine 6-phosphate in the cytoplasm. phosphoglucosamine mutase (EC 5.4.2.3), encoded by YALI0E29579g. PMID 8174553. Reaction included due to orthology and bidirectional BLAST with S. cerevisiae gene, added by getModelFromHomology
- D-mannose 6-phosphate ⇌ D-fructose 6-phosphate in the cytoplasm. mannose-6-phosphate isomerase (EC 5.3.1.8), encoded by YALI0B18348g. Reaction included due to orthology and bidirectional BLAST with S. cerevisiae gene, added by getModelFromHomology
- ATP + D-fructose 6-phosphate → ADP + D-fructose 1,6-bisphosphate + H+ in the cytoplasm. phosphofructokinase (EC 2.7.1.11), encoded by YALI0D16357g and YALI0D16357g. PMID 3007939. Reaction included due to bidirectional BLAST with S. cerevisiae gene, added by getModelFromHomology
- D-fructose 1,6-bisphosphate + H2O → D-fructose 6-phosphate + phosphate in the cytoplasm. fructose-bisphosphatase (EC 3.1.3.11), encoded by YALI0A15972g. Reaction included due to orthology and bidirectional BLAST with S. cerevisiae gene, added by getModelFromHomology
- glyceraldehyde 3-phosphate + NAD + phosphate ⇌ 1,3-bisphospho-D-glycerate + H+ + NADH in the cytoplasm. glyceraldehyde-3-phosphate dehydrogenase (EC 1.2.1.12), encoded by YALI0C06369g. PMID 3905788. Reaction included due to orthology and bidirectional BLAST with S. cerevisiae gene, added by getModelFromHomology
- 1,3-bisphospho-D-glycerate ⇌ 2,3-bisphospho-D-glyceric acid + H+ in the cytoplasm. diphosphoglyceromutase (EC 5.4.2.11), encoded by YALI0B02728g. PMID 6313356. Reaction included due to orthology and bidirectional BLAST with S. cerevisiae gene, added by getModelFromHomology
- 1,3-bisphospho-D-glycerate + ADP ⇌ 3-phosphoglycerate + ATP in the cytoplasm. phosphoglycerate kinase (EC 2.7.2.3), encoded by YALI0D12400g. PMID 6347186. Reaction included due to bidirectional BLAST with S. cerevisiae gene, added by getModelFromHomology
- 3-phosphoglycerate + NAD → 3-phospho-hydroxypyruvate + H+ + NADH in the cytoplasm. phosphoglycerate dehydrogenase (EC 1.1.1.399, 1.1.1.95), encoded by YALI0F09966g. PMID 12525494. Reaction included due to orthology and bidirectional BLAST with S. cerevisiae gene, added by getModelFromHomology
- 3-phosphoglycerate ⇌ 2-phospho-D-glyceric acid in the cytoplasm. phosphoglycerate mutase (EC 5.4.2.11), encoded by YALI0B02728g. PMID 3033435. Reaction included due to orthology and bidirectional BLAST with S. cerevisiae gene, added by getModelFromHomology
- 2-phospho-D-glyceric acid ⇌ H2O + phosphoenolpyruvate in the cytoplasm. enolase (EC 4.2.1.11), encoded by YALI0F16819g. PMID 7520111. Reaction included due to orthology and bidirectional BLAST with S. cerevisiae gene, added by getModelFromHomology
- ADP + H+ + phosphoenolpyruvate → ATP + pyruvate in the cytoplasm. pyruvate kinase (EC 2.7.1.40), encoded by YALI0F09185g. PMID 6185493. Reaction included due to orthology and bidirectional BLAST with S. cerevisiae gene, added by getModelFromHomology
- D-xylulose 5-phosphate + ribose-5-phosphate ⇌ glyceraldehyde 3-phosphate + sedoheptulose 7-phosphate in the cytoplasm. transketolase 1 (EC 2.2.1.1), encoded by YALI0E06479g. PMID 8268320. Reaction included due to orthology and bidirectional BLAST with S. cerevisiae gene, added by getModelFromHomology
- dihydroxyacetone phosphate ⇌ glyceraldehyde 3-phosphate in the cytoplasm. triose-phosphate isomerase (EC 5.3.1.1), encoded by YALI0F05214g. PMID 6759603. Reaction included due to orthology and bidirectional BLAST with S. cerevisiae gene, added by getModelFromHomology
- ATP + sedoheptulose 7-phosphate → ADP + H+ + sedoheptulose 1,7-bisphosphate in the cytoplasm. phosphofructokinase (s7p) (EC 2.7.1.11), encoded by YALI0D16357g and YALI0D16357g. Reaction included due to bidirectional BLAST with S. cerevisiae gene, added by getModelFromHomology
- sedoheptulose 1,7-bisphosphate → phosphate + sedoheptulose 7-phosphate in the cytoplasm. sedoheptulose bisphosphatase (EC 3.1.3.37), encoded by YALI0D09229g. PMID 21663798, 22672422. Reaction included due to orthology and bidirectional BLAST with S. cerevisiae gene, added by getModelFromHomology
- H2O + L-glutamine + PRPP → 5-phosphoribosylamine + diphosphate + L-glutamate in the cytoplasm. phosphoribosylpyrophosphate amidotransferase (EC 2.4.2.14), encoded by YALI0B15304g. Reaction included due to orthology and bidirectional BLAST with S. cerevisiae gene, added by getModelFromHomology
- D-ribulose 5-phosphate ⇌ D-xylulose 5-phosphate in the cytoplasm. ribulose 5-phosphate 3-epimerase (EC 5.1.3.1), encoded by YALI0C11880g. PMID 9032985. Reaction included due to orthology and bidirectional BLAST with S. cerevisiae gene, added by getModelFromHomology
- S-adenosyl-L-methionine + zymosterol → fecosterol + H+ + S-adenosyl-L-homocysteine in the cytoplasm. S-adenosyl-methionine delta-24-sterol-c-methyltransferase (EC 2.1.1.41), encoded by YALI0F08701g. Reaction included due to orthology and bidirectional BLAST with S. cerevisiae gene, added by getModelFromHomology
- fecosterol → episterol in the cytoplasm. C-8 sterol isomerase (EC 5.-.-.-), encoded by YALI0B17204g or YALI0E32065g. Reaction included due to orthology and bidirectional BLAST with S. cerevisiae gene, added by getModelFromHomology
- episterol + H+ + NADPH + oxygen → ergosta-5,7,24(28)-trien-3beta-ol + 2 H2O + NADP(+) in the cytoplasm. C-5 sterol desaturase (EC 1.14.19.20), encoded by YALI0D20878g. Reaction included due to orthology and bidirectional BLAST with S. cerevisiae gene, added by getModelFromHomology
- ergosta-5,7,24(28)-trien-3beta-ol + H+ + NADPH + oxygen → ergosta-5,7,22,24(28)-tetraen-3beta-ol + 2 H2O + NADP(+) in the cytoplasm. C-22 sterol desaturase (NADP) (EC 1.14.19.41), encoded by YALI0A18062g. Reaction included due to orthology and bidirectional BLAST with S. cerevisiae gene, added by getModelFromHomology
- isopentenyl diphosphate ⇌ prenyl diphosphate in the cytoplasm. isopentenyl-diphosphate D-isomerase (EC 5.3.3.2), encoded by YALI0F04015g. Reaction included due to orthology and bidirectional BLAST with S. cerevisiae gene, added by getModelFromHomology
- (R)-mevalonate + CTP → (R)-5-phosphomevalonic acid + CDP + H+ in the cytoplasm. mevalonate kinase (ctp) (EC 2.7.1.36), encoded by YALI0B16038g. Reaction included due to orthology with S. cerevisiae gene, added by getModelFromHomology
- ATP + CDP → ADP + CTP in the cytoplasm. nucleoside diphosphate kinase (EC 2.7.4.6), encoded by YALI0F09229g. Reaction included due to orthology with S. cerevisiae gene, added by getModelFromHomology
- (R)-mevalonate + GTP → (R)-5-phosphomevalonic acid + GDP + H+ in the cytoplasm. mevalonate kinase (gtp) (EC 2.7.1.36), encoded by YALI0B16038g. Reaction included due to orthology with S. cerevisiae gene, added by getModelFromHomology
- (R)-mevalonate + UTP → (R)-5-phosphomevalonic acid + H+ + UDP in the cytoplasm. mevalonate kinase (UTP) (EC 2.7.1.36), encoded by YALI0B16038g. Reaction included due to orthology with S. cerevisiae gene, added by getModelFromHomology
- acetyl-CoA + L-homoserine → CoA + O-acetyl-L-homoserine in the cytoplasm. homoserine O-trans-acetylase (EC 2.3.1.31), encoded by YALI0E00836g. PMID 16232856. Reaction included due to orthology and bidirectional BLAST with S. cerevisiae gene, added by getModelFromHomology
- methanethiol + O-acetyl-L-homoserine → acetate + H+ + L-methionine in the cytoplasm. O-acetylhomoserine (thiol)-lyase (EC 2.5.1.47, 2.5.1.49), encoded by YALI0D25168g. PMID 15042590. Reaction included due to orthology and bidirectional BLAST with S. cerevisiae gene, added by getModelFromHomology
- hydrogen sulfide + O-acetyl-L-homoserine → acetate + H+ + L-homocysteine in the cytoplasm. O-acetylhomoserine (thiol)-lyase (EC 2.5.1.47, 2.5.1.49), encoded by YALI0D25168g. PMID 15042590. Reaction included due to orthology and bidirectional BLAST with S. cerevisiae gene, added by getModelFromHomology
- (S)-malate + NAD ⇌ H+ + NADH + oxaloacetate in the cytoplasm. malate dehydrogenase, cytoplasmic (EC 1.1.1.37), encoded by YALI0E14190g. PMID 11914276. Reaction included due to bidirectional BLAST with S. cerevisiae gene, added by getModelFromHomology
- ATP + oxaloacetate → ADP + CO2 + phosphoenolpyruvate in the cytoplasm. phosphoenolpyruvate carboxykinase (EC 4.1.1.49), encoded by YALI0C16995g. Reaction included due to orthology and bidirectional BLAST with S. cerevisiae gene, added by getModelFromHomology
- ATP + H+ + L-2-aminoadipate + NADPH → AMP + diphosphate + L-allysine + NADP(+) in the cytoplasm. L-aminoadipate-semialdehyde dehydrogenase (NADPH) (EC 1.2.1.31, 1.2.1.95, 2.7.8.7), encoded by YALI0E06457g and YALI0E09306g. PMID 3928261. Reaction included due to orthology with S. cerevisiae gene, added by getModelFromHomology
- (2S)-2-isopropyl-3-oxosuccinate + H+ → 4-methyl-2-oxopentanoate + CO2 in the mitochondrion. 2-oxo-4-methyl-3-carboxypentanoate decarboxylation (EC 2.6.1.42), encoded by YALI0D01265g. Reaction included due to orthology and bidirectional BLAST with S. cerevisiae gene, added by getModelFromHomology
- 2-oxoglutarate + L-leucine ⇌ 4-methyl-2-oxopentanoate + L-glutamate in the mitochondrion. leucine transaminase (EC 2.6.1.42), encoded by YALI0D01265g. PMID 8798704. Reaction included due to orthology and bidirectional BLAST with S. cerevisiae gene, added by getModelFromHomology
- 2-acetamido-5-oxopentanoate + L-glutamate → 2-oxoglutarate + N(2)-acetyl-L-ornithine in the mitochondrion. acteylornithine transaminase (EC 2.6.1.11), encoded by YALI0D22847g. Reaction included due to orthology and bidirectional BLAST with S. cerevisiae gene, added by getModelFromHomology
- 2-oxoglutarate + L-isoleucine ⇌ (S)-3-methyl-2-oxopentanoate + L-glutamate in the mitochondrion. isoleucine transaminase (EC 2.6.1.42), encoded by YALI0D01265g. PMID 8798704. Reaction included due to orthology and bidirectional BLAST with S. cerevisiae gene, added by getModelFromHomology
- L-glutamate + oxaloacetate → 2-oxoglutarate + L-aspartate in the mitochondrion. aspartate transaminase (EC 2.6.1.1), encoded by YALI0B02178g or YALI0F29337g. PMID 1482685. Reaction included due to orthology with S. cerevisiae gene
- 2-oxoglutarate + erythro-4-hydroxy-L-glutamic acid → L-glutamate + 4-hydroxy-2-oxoglutarate in the mitochondrion. L-erythro-4-hydroxyglutamate:2-oxoglutarate aminotransferase (EC 2.6.1.1), encoded by YALI0B02178g or YALI0F29337g. Reaction included due to orthology with S. cerevisiae gene
- acetyl-CoA + L-glutamate → CoA + H+ + N-acetyl-L-glutamate in the mitochondrion. N-acteylglutamate synthase (EC 2.3.1.1, 2.3.1.35), encoded by YALI0E13057g. Reaction included due to bidirectional BLAST with S. cerevisiae gene, added by getModelFromHomology
- ATP + N-acetyl-L-glutamate → ADP + N-acetyl-L-gamma-glutamyl phosphate in the mitochondrion. acetylglutamate kinase (EC 1.2.1.38, 2.7.2.8), encoded by YALI0B17666g. Reaction included due to orthology and bidirectional BLAST with S. cerevisiae gene, added by getModelFromHomology
- H+ + N-acetyl-L-gamma-glutamyl phosphate + NADPH → 2-acetamido-5-oxopentanoate + NADP(+) + phosphate in the mitochondrion. N-acetyl-g-glutamyl-phosphate reductase (EC 1.2.1.38, 2.7.2.8), encoded by YALI0B17666g. Reaction included due to orthology and bidirectional BLAST with S. cerevisiae gene, added by getModelFromHomology
- acetaldehyde + H2O + NADP(+) → acetate + 2 H+ + NADPH in the mitochondrion. aldehyde dehydrogenase (acetylaldehyde, NADP) (EC 1.2.1.5), encoded by YALI0C03025g or YALI0D07942g or YALI0E00264g or YALI0F04444g. PMID 15256563. Reaction included due to orthology with S. cerevisiae gene, added by getModelFromHomology
- acetate + ATP + CoA → acetyl-CoA + AMP + diphosphate in the mitochondrion. acetyl-CoA synthetase (EC 6.2.1.1), encoded by YALI0F05962g. Reaction included due to bidirectional BLAST with S. cerevisiae gene, added by getModelFromHomology
- 2 acetyl-CoA → acetoacetyl-CoA + CoA in the mitochondrion. acetyl-CoA C-acetyltransferase (EC 2.3.1.9), encoded by YALI0B08536g or YALI0E11099g.
- acetoacetyl-CoA + acetyl-CoA + H2O → 3-hydroxy-3-methylglutaryl-CoA + CoA + H+ in the mitochondrion. hydroxymethylglutaryl CoA synthase (EC 2.3.3.10), encoded by YALI0F30481g. Reaction included due to orthology and bidirectional BLAST with S. cerevisiae gene, added by getModelFromHomology
- acetyl-CoA + H2O + oxaloacetate → citrate + CoA + H+ in the mitochondrion. citrate synthase (EC 2.3.3.1), encoded by YALI0E00638g or YALI0E02684g. PMID 9140965. Reaction included due to orthology and bidirectional BLAST with S. cerevisiae gene, added by getModelFromHomology
- citrate ⇌ cis-aconitate + H2O in the mitochondrion. citrate to cis-aconitate(3-) (EC 4.2.1.3), encoded by YALI0D09361g or YALI0E14949g. PMID 21623372.
- cis-aconitate + H2O ⇌ isocitrate in the mitochondrion. cis-aconitate(3-) to isocitrate (EC 4.2.1.3), encoded by YALI0D09361g or YALI0E14949g. PMID 21623372.
- isocitrate + NAD → 2-oxoglutarate + CO2 + NADH in the mitochondrion. isocitrate dehydrogenase (NAD+) (EC 1.1.1.41), encoded by YALI0D06303g or (YALI0E05137g and YALI0D06303g) or YALI0E05137g. PMID 1644826.
- 2-oxoglutarate + H+ + lipoamide → CO2 + S(8)-succinyldihydrolipoamide in the mitochondrion. oxoglutarate dehydrogenase (lipoamide) (EC 1.2.4.2, 1.8.1.4, 2.3.1.61), encoded by YALI0E16929g and YALI0D20768g and YALI0E33517g. PMID 10224250. Reaction included due to bidirectional BLAST with S. cerevisiae gene, added by getModelFromHomology
- CoA + S(8)-succinyldihydrolipoamide → dihydrolipoamide + succinyl-CoA in the mitochondrion. oxoglutarate dehydrogenase (dihydrolipoamide S-succinyltransferase) (EC 1.2.4.2, 1.8.1.4, 2.3.1.61), encoded by YALI0E16929g and YALI0D20768g and YALI0E33517g. PMID 2178788. Reaction included due to bidirectional BLAST with S. cerevisiae gene, added by getModelFromHomology
- dihydrolipoamide + NAD → H+ + lipoamide + NADH in the mitochondrion. glycine-cleavage complex (lipoamide) (EC 1.2.4.2, 1.4.4.2, 1.8.1.4, 2.1.2.10, 2.3.1.61), encoded by YALI0E00242g and YALI0F02849g and YALI0D20768g and YALI0A09856g. Reaction included due to orthology and bidirectional BLAST with S. cerevisiae gene, added by getModelFromHomology, manual curated grRules
- H+ + L-glycine + lipoamide → CO2 + S(8)-aminomethyldihydrolipoamide in the mitochondrion. glycine-cleavage complex (lipoamide) (EC 1.4.4.2, 1.8.1.4, 2.1.2.10), encoded by YALI0E00242g and YALI0F02849g and YALI0D20768g and YALI0A09856g. Reaction included due to orthology and bidirectional BLAST with S. cerevisiae gene, added by getModelFromHomology, manual curated grRules
- S(8)-aminomethyldihydrolipoamide + THF → 5,10-methylenetetrahydrofolate + ammonium + dihydrolipoamide in the mitochondrion. glycine-cleavage system (lipoamide) (EC 1.4.4.2, 1.8.1.4, 2.1.2.10), encoded by YALI0E00242g and YALI0F02849g and YALI0D20768g and YALI0A09856g. Reaction included due to orthology and bidirectional BLAST with S. cerevisiae gene, added by getModelFromHomology, manual curated grRules
- L-serine + THF ⇌ 5,10-methylenetetrahydrofolate + H2O + L-glycine in the mitochondrion. glycine hydroxymethyltransferase (EC 2.1.2.1), encoded by YALI0D22484g or YALI0E16346g. PMID 22672422, 8852837.
- L-glycine + NAD + THF → 5,10-methylenetetrahydrofolate + ammonium + CO2 + NADH in the mitochondrion. glycine cleavage system (EC 1.4.4.2, 1.8.1.4, 2.1.2.10), encoded by YALI0E00242g and YALI0F02849g and YALI0D20768g and YALI0A09856g. Reaction included due to orthology and bidirectional BLAST with S. cerevisiae gene, added by getModelFromHomology, manual curated grRules
- H+ + L-glycine + lipoylprotein → CO2 + S(8)-aminomethyldihydrolipoylprotein in the mitochondrion. glycine-cleavage complex (lipoylprotein) (EC 1.4.4.2, 1.8.1.4, 2.1.2.10), encoded by YALI0E00242g and YALI0F02849g and YALI0D20768g and YALI0A09856g. Reaction included due to orthology and bidirectional BLAST with S. cerevisiae gene, added by getModelFromHomology, manual curated grRules
- S(8)-aminomethyldihydrolipoylprotein + THF → 5,10-methylenetetrahydrofolate + ammonium + dihydrolipoylprotein in the mitochondrion. glycine-cleavage complex (lipoylprotein) (EC 1.4.4.2, 1.8.1.4, 2.1.2.10), encoded by YALI0E00242g and YALI0F02849g and YALI0D20768g and YALI0A09856g. Reaction included due to orthology and bidirectional BLAST with S. cerevisiae gene, added by getModelFromHomology, manual curated grRules
- dihydrolipoylprotein + NAD → H+ + lipoylprotein + NADH in the mitochondrion. glycine-cleavage complex (lipoylprotein) (EC 1.4.4.2, 1.8.1.4, 2.1.2.10), encoded by YALI0E00242g and YALI0F02849g and YALI0D20768g and YALI0A09856g. Reaction included due to orthology and bidirectional BLAST with S. cerevisiae gene, added by getModelFromHomology, manual curated grRules
- ADP + phosphate + succinyl-CoA → ATP + CoA + succinate in the mitochondrion. succinate-CoA ligase (ADP-forming) (EC 6.2.1.5), encoded by YALI0D04741g and YALI0E24013g. PMID 9874242. Reaction included due to orthology and bidirectional BLAST with S. cerevisiae gene, added by getModelFromHomology
- succinate + ubiquinone-6 ⇌ fumarate + ubiquinol-6 in the mitochondrion. succinate dehydrogenase (ubiquinone-6) (EC 1.3.5.1), encoded by YALI0A14784g and YALI0D11374g and YALI0E29667g and YALI0D23397g. PMID 9929002. Reaction included due to orthology and bidirectional BLAST with S. cerevisiae gene, added by getModelFromHomology, manual curated grRules
- fumarate + H2O ⇌ (S)-malate in the mitochondrion. fumarase (EC 4.2.1.2), encoded by YALI0C06776g. PMID 9627400. Reaction included due to orthology and bidirectional BLAST with S. cerevisiae gene, added by getModelFromHomology
- (S)-malate + NAD ⇌ H+ + NADH + oxaloacetate in the mitochondrion. malate dehydrogenase (EC 1.1.1.37), encoded by YALI0D16753g or YALI0E14190g. PMID 9175438.
- H2O + oxaloacetate + propionyl-CoA → 2-methylcitrate + CoA + H+ in the mitochondrion. 2-methylcitrate synthase (EC 2.3.3.1), encoded by YALI0E00638g or YALI0E02684g. PMID 16332871.
- 2-oxoglutarate + L-valine ⇌ 3-methyl-2-oxobutanoate + L-glutamate in the mitochondrion. valine transaminase, mitochondiral (EC 2.6.1.42), encoded by YALI0D01265g. PMID 9748245. Reaction included due to orthology and bidirectional BLAST with S. cerevisiae gene, added by getModelFromHomology
- L-glutamate + N(2)-acetyl-L-ornithine → N-acetyl-L-glutamate + ornithine in the mitochondrion. ornithine transacetylase (EC 2.3.1.1, 2.3.1.35), encoded by YALI0E13057g. Reaction included due to bidirectional BLAST with S. cerevisiae gene, added by getModelFromHomology
- 2-oxoglutarate + acetyl-CoA + H2O → CoA + H+ + homocitrate in the mitochondrion. homocitrate synthase (EC 2.3.3.14), encoded by YALI0F31075g. Reaction included due to orthology and bidirectional BLAST with S. cerevisiae gene, added by getModelFromHomology
- homocitrate ⇌ but-1-ene-1,2,4-tricarboxylic acid + H2O in the mitochondrion. 2-methylcitrate dehydratase (EC 4.2.1.36), encoded by YALI0E02728g. PMID 5908136. Reaction included due to orthology and bidirectional BLAST with S. cerevisiae gene, added by getModelFromHomology
- but-1-ene-1,2,4-tricarboxylic acid + H2O ⇌ homoisocitrate in the mitochondrion. homoacontinate hydratase (EC 4.2.1.36), encoded by YALI0E02728g. PMID 2507177. Reaction included due to orthology and bidirectional BLAST with S. cerevisiae gene, added by getModelFromHomology
- homoisocitrate + NAD → 2-oxoadipic acid + CO2 + H+ + NADH in the mitochondrion. homoisocitrate dehydrogenase (EC 1.1.1.87), encoded by YALI0D10593g. PMID 10714900. Reaction included due to orthology and bidirectional BLAST with S. cerevisiae gene, added by getModelFromHomology
- isocitrate + NADP(+) → 2-oxoglutarate + CO2 + NADPH in the mitochondrion. isocitrate dehydrogenase (EC 1.1.1.42), encoded by YALI0F04095g. PMID 1989987, 8099357. Reaction included due to bidirectional BLAST with S. cerevisiae gene, added by getModelFromHomology
- H2O + indol-3-ylacetaldehyde + NADP(+) → 2 H+ + indole-3-acetate + NADPH in the mitochondrion. aldehyde dehydrogenase (indole-3-acetaldehyde, NADP) (EC 1.2.1.5), encoded by YALI0C03025g or YALI0D07942g or YALI0E00264g or YALI0F04444g. PMID 9675847. Reaction included due to orthology with S. cerevisiae gene, added by getModelFromHomology
- adenosine 3',5'-bismonophosphate + H2O → AMP + phosphate in the cytoplasm. 3',5'-bisphosphate nucleotidase (EC 3.1.3.7), encoded by YALI0F27665g. PMID 7809627. Reaction included due to orthology and bidirectional BLAST with S. cerevisiae gene, added by getModelFromHomology
- H+ + 2 pyruvate → 2-acetyllactic acid + CO2 in the mitochondrion. acetolactate synthase (EC 2.2.1.6), encoded by YALI0C00253g or (YALI0C09636g and YALI0C00253g). PMID 8972574. Reaction included due to orthology and bidirectional BLAST with S. cerevisiae gene, added by getModelFromHomology, manual curated grRules
- 2-acetyllactic acid + H+ + NADPH → (R)-2,3-dihydroxy-3-methylbutanoate + NADP(+) in the mitochondrion. acetohydroxy acid isomeroreductase (EC 1.1.1.86), encoded by YALI0D03135g. PMID 8972574. Reaction included due to orthology and bidirectional BLAST with S. cerevisiae gene, added by getModelFromHomology
- (R)-2,3-dihydroxy-3-methylbutanoate → 3-methyl-2-oxobutanoate + H2O in the mitochondrion. dihydroxy-acid dehydratase (2,3-dihydroxy-3-methylbutanoate) (EC 4.2.1.9), encoded by YALI0C23408g. PMID 14576278. Reaction included due to orthology and bidirectional BLAST with S. cerevisiae gene, added by getModelFromHomology
- 3-oxooctadecanoyl-CoA + CoA → acetyl-CoA + palmitoyl-CoA in the peroxisome. acetyl-CoA C-acyltransferase (palmitoyl-CoA) (EC 2.3.1.16), encoded by YALI0E18568g. Reaction included due to orthology and bidirectional BLAST with S. cerevisiae gene, added by getModelFromHomology
- acetyl-CoA + H2O + oxaloacetate → CoA + H+ + citrate in the peroxisome. citrate synthase, peroxisomal (EC 2.3.3.16), encoded by YALI0E00638g or YALI0E02684g. PMID 10587442. Reaction included due to bidirectional BLAST with S. cerevisiae gene, added by getModelFromHomology
- 3-oxohexacosanoyl-CoA + CoA → acetyl-CoA + tetracosanoyl-CoA in the peroxisome. acetyl-CoA C-acyltransferase (tetracosanoyl-CoA) (EC 2.3.1.16), encoded by YALI0E18568g. Reaction included due to orthology and bidirectional BLAST with S. cerevisiae gene, added by getModelFromHomology
- 3-oxopalmitoyl-CoA + CoA → acetyl-CoA + myristoyl-CoA in the peroxisome. acetyl-CoA C-acyltransferase (myristoyl-CoA) (EC 2.3.1.16), encoded by YALI0E18568g. Reaction included due to orthology and bidirectional BLAST with S. cerevisiae gene, added by getModelFromHomology
- 3-oxotetradecanoyl-CoA + CoA → acetyl-CoA + lauroyl-CoA in the peroxisome. acetyl-CoA C-acyltransferase (lauroyl-CoA) (EC 2.3.1.16), encoded by YALI0E18568g. Reaction included due to orthology and bidirectional BLAST with S. cerevisiae gene, added by getModelFromHomology
- 3-oxodecanoyl-CoA + CoA → acetyl-CoA + octanoyl-CoA in the peroxisome. acetyl-CoA C-acyltransferase (octanoyl-CoA) (EC 2.3.1.16), encoded by YALI0E18568g. Reaction included due to orthology and bidirectional BLAST with S. cerevisiae gene, added by getModelFromHomology
- 3-oxolauroyl-CoA + CoA → acetyl-CoA + decanoyl-CoA in the peroxisome. acetyl-CoA C-acyltransferase (decanoyl-CoA) (EC 2.3.1.16), encoded by YALI0E18568g. Reaction included due to orthology and bidirectional BLAST with S. cerevisiae gene, added by getModelFromHomology
- ATP + CoA + acetate → acetyl-CoA + AMP + diphosphate in the nucleus. acetyl-CoA synthetase nuclear (EC 6.2.1.1), encoded by YALI0F05962g. PMID 16857587. Reaction included due to bidirectional BLAST with S. cerevisiae gene, added by getModelFromHomology
- 2-oxoglutarate + acetyl-CoA + H2O → CoA + H+ + homocitrate in the nucleus. homocitrate synthase (EC 2.3.3.14), encoded by YALI0F31075g. Reaction included due to orthology and bidirectional BLAST with S. cerevisiae gene, added by getModelFromHomology
- AMP + H+ + H2O → ammonium + IMP in the cytoplasm. adenosine monophosphate deaminase (EC 3.5.4.6), encoded by YALI0E11495g. Reaction included due to orthology and bidirectional BLAST with S. cerevisiae gene, added by getModelFromHomology
- AMP + ATP → 2 ADP in the cytoplasm. adenylate kinase (EC 2.7.4.3), encoded by YALI0B00704g. Reaction included due to bidirectional BLAST with S. cerevisiae gene, added by getModelFromHomology
- AMP + ATP → 2 ADP in the mitochondrion. adenylate kinase (EC 2.7.4.10), encoded by YALI0F26521g. Reaction included due to orthology and bidirectional BLAST with S. cerevisiae gene, added by getModelFromHomology
- AMP + GTP ⇌ ADP + GDP in the mitochondrion. adenylate kinase (GTP) (EC 2.7.4.10), encoded by YALI0F26521g. Reaction included due to orthology and bidirectional BLAST with S. cerevisiae gene, added by getModelFromHomology
- adenylo-succinate ⇌ AMP + fumarate in the cytoplasm. adenylosuccinate lyase (EC 4.3.2.2), encoded by YALI0B17402g. Reaction included due to orthology and bidirectional BLAST with S. cerevisiae gene, added by getModelFromHomology
- (N(omega)-L-arginino)succinic acid ⇌ fumarate + L-arginine in the cytoplasm. argininosuccinate lyase (EC 4.3.2.1), encoded by YALI0D26367g. Reaction included due to orthology and bidirectional BLAST with S. cerevisiae gene, added by getModelFromHomology
- fumarate + H2O ⇌ (S)-malate in the cytoplasm. fumarase, cytoplasmic (EC 4.2.1.2), encoded by YALI0C06776g. PMID 11585823, 20231875. Reaction included due to orthology and bidirectional BLAST with S. cerevisiae gene, added by getModelFromHomology